Novobiocin biosynthesis - Rippkaea orientalis PCC 8802
KEGG pathway cyh00401
Organism: Rippkaea orientalis PCC 8802 (Prokaryotes > Bacteria > Cyanobacteriota > Rippkaea)
The steps and any description are KEGG's general ones. This genome's genes are matched to them by orthology.
Class: Metabolism > Biosynthesis of other secondary metabolites

Reactions:
* L-Tyrosine <=> 3-(4-Hydroxyphenyl)pyruvate. L-Tyrosine + 2-Oxoglutarate <=> 3-(4-Hydroxyphenyl)pyruvate + L-Glutamate (R00734, EC 2.6.1.1, 2.6.1.9). Catalysed by aspartate aminotransferase: Cyan8802_2382; histidinol-phosphate aminotransferase: Cyan8802_1499.
